Riboflavin metabolism in Limosilactobacillus reuteri subsp. reuteri JCM 1112 = DSM 20016
Subsystem of KBase model GCF_000016825.1, a genome-scale metabolic model of Limosilactobacillus reuteri subsp. reuteri JCM 1112 = DSM 20016. It holds 9 reactions and 5 genes.
The model file names no subsystems; reactions are grouped by the subsystem or pathway that their identifiers have in BiGG, VMH, KEGG or MetaCyc, so a group may be only a fragment of its pathway.

- D-Ribulose5-phosphate => Formate + H+ + 3-4-dihydroxy-2-butanone4-phosphate in the cytosol. D-ribulose 5-phosphate formate-lyase (L-3,4-dihydroxybutan-2-one 4-phosphate-forming) (EC 4.1.99.12), encoded by LREU_RS04640.
- 4--1-D-Ribitylamino-5-aminouracil + 3-4-dihydroxy-2-butanone4-phosphate <=> 2 H2O + Phosphate + H+ + 6-7-Dimethyl-8--1-D-ribityllumazine in the cytosol. 5-amino-6-(D-ribitylamino)uracil butanedionetransferase (EC 2.5.1.78), encoded by LREU_RS04645.
- H+ + 2 6-7-Dimethyl-8--1-D-ribityllumazine => Riboflavin + 4--1-D-Ribitylamino-5-aminouracil in the cytosol. 6,7-Dimethyl-8-(1-D-ribityl)lumazine:6,7-dimethyl-8-(1-D-ribityl)lumazine 2,3-butanediyltransferase (EC 2.5.1.9), encoded by LREU_RS04635.
- ATP + Riboflavin <=> ADP + FMN + H+ in the cytosol. ATP:riboflavin 5'-phosphotransferase (EC 2.7.1.26), encoded by LREU_RS03770.
- ATP + FMN => PPi + FAD in the cytosol. ATP:FMN adenylyltransferase (EC 2.7.7.2), encoded by LREU_RS03770.
- 3 H2O + GTP => PPi + Formate + 3 H+ + 2,5-Diamino-6-(5'-phosphoribosylamino)-4-pyrimidineone in the cytosol. GTP 7,8-8,9-dihydrolase (diphosphate-forming) (EC 3.5.4.25), encoded by LREU_RS04640.
- H2O + H+ + 2,5-Diamino-6-(5'-phosphoribosylamino)-4-pyrimidineone => NH3 + 5-Amino-6--5-phosphoribosylaminouracil in the cytosol. 2,5-Diamino-6-hydroxy-4-(5-phosphoribosylamino)-pyrimidine 2-aminohydrolase (EC 3.5.4.26), encoded by LREU_RS04630.
- NADP + 5-Amino-6--5-phosphoribitylaminouracil <=> NADPH + H+ + 5-Amino-6--5-phosphoribosylaminouracil in the cytosol. 5-amino-6-(5-phosphoribitylamino)uracil:NADP+ 1'-oxidoreductase (EC 1.1.1.193), encoded by LREU_RS04630.
- H2O + 5-Amino-6--5-phosphoribitylaminouracil => Phosphate + 4--1-D-Ribitylamino-5-aminouracil in the cytosol. pyrimidine phosphatase (EC 3.1.3.-, 3.1.3.104), no gene assigned.

Genes: LREU_RS04640, LREU_RS03770, LREU_RS04645, LREU_RS04635, LREU_RS04630